A KEGG organism pathway
Organism: Candidatus Nanohalobium constans (Prokaryotes > Archaea > Nanohalarchaeota > Nanohalobium)
Projected from a reference pathway through KEGG orthologs, so not all of it need apply to this organism.

Reactions:
* Links 2-Oxoglutarate + L-Phenylalanine and L-Glutamate + Phenylpyruvate. L-Phenylalanine + 2-Oxoglutarate <=> Phenylpyruvate + L-Glutamate (R00694, EC 2.6.1.1). Catalysed by aspartate aminotransferase: aspB (LC1Nh_0076).
* Links 2-Oxoglutarate + L-Tyrosine and L-Glutamate + 3-(4-Hydroxyphenyl)pyruvate. L-Tyrosine + 2-Oxoglutarate <=> 3-(4-Hydroxyphenyl)pyruvate + L-Glutamate (R00734, EC 2.6.1.1). Catalysed by aspartate aminotransferase: aspB.
* 2-Oxoglutarate => Succinyl-CoA. 2-Oxoglutarate + CoA + NAD+ <=> Succinyl-CoA + CO2 + NADH + H+ (R08549, EC 1.2.1.105). Catalysed by dihydrolipoyl dehydrogenase: lpd (LC1Nh_0054).
* 2-Oxoadipate => Glutaryl-CoA. 2-Oxoadipate + CoA + NAD+ <=> Glutaryl-CoA + CO2 + NADH + H+ (R01933, EC 1.2.1.-). Catalysed by dihydrolipoyl dehydrogenase: lpd.
* Pyruvate => Acetyl-CoA. Pyruvate + CoA + NAD+ <=> Acetyl-CoA + CO2 + NADH + H+ (R00209, EC 1.2.1.104). Catalysed by pyruvate dehydrogenase E1 component subunit alpha: pdhA (LC1Nh_0057); pyruvate dehydrogenase E1 component subunit beta: pdhB (LC1Nh_0056); dihydrolipoyl dehydrogenase: lpd; pyruvate dehydrogenase E2 component (dihydrolipoyllysine-residue acetyltransferase): aceF (LC1Nh_0055).
* 3-Methyl-2-oxobutanoic acid => 2-Methylpropanoyl-CoA. 3-Methyl-2-oxobutanoic acid + CoA + NAD+ <=> 2-Methylpropanoyl-CoA + CO2 + NADH + H+ (R01210, EC 1.2.1.25). Catalysed by dihydrolipoyl dehydrogenase: lpd.
* (S)-3-Methyl-2-oxopentanoic acid => (S)-2-Methylbutanoyl-CoA. (S)-3-Methyl-2-oxopentanoic acid + CoA + NAD+ <=> (S)-2-Methylbutanoyl-CoA + CO2 + NADH + H+ (R03171, EC 1.2.1.25). Catalysed by dihydrolipoyl dehydrogenase: lpd.
* Oxaloacetate <=> L-Aspartate. L-Aspartate + 2-Oxoglutarate <=> Oxaloacetate + L-Glutamate (R00355, EC 2.6.1.1). Catalysed by aspartate aminotransferase: aspB.
* 4-Methyl-2-oxopentanoate => 3-Methylbutanoyl-CoA. 4-Methyl-2-oxopentanoate + CoA + NAD+ <=> 3-Methylbutanoyl-CoA + CO2 + NADH + H+ (R01651, EC 1.2.1.25). Catalysed by dihydrolipoyl dehydrogenase: lpd.

Name of this pathway: 2-Oxocarboxylic acid metabolism - Candidatus Nanohalobium constans
KEGG pathway ncon01210
Class: Pathway map

2-Oxocarboxylic acids, also called 2-oxo acids and alpha-keto acids, are the most elementary set of metabolites that includes pyruvate (2-oxopropanoate), 2-oxobutanoate, oxaloacetate (2-oxosuccinate) and 2-oxoglutarate. This diagram illustrates the architecture of chain extension and modification reaction modules for 2-oxocarboxylic acids. The chain extension module RM001 is a tricarboxylic pathway where acetyl-CoA derived carbon is used to extend the chain length by one. The chain modification modules RM002 (including RM032) and RM033, together with a reductive amination step (RC00006 or RC00036), generate basic and branched-chain amino acids, respectively. The modification module RM030 is used in the biosynthesis of glucosinolates, a class of plant secondary metabolites, for conversion to oxime followed by addition of thio-glucose moiety. Furthermore, the chain extension from 2-oxoadipate to 2-oxosuberate is followed by coenzyme B biosynthesis in methonogenic archaea.

Modules complete in this genome:
* Pyruvate oxidation, pyruvate => acetyl-CoA (M00307)
